Phenylpropanoid biosynthesis in Selaginella moellendorffii
Subsystem of Selaginella_moellendorffii_SEED_model (dengxiao01/model_contorl), a genome-scale metabolic model of Selaginella moellendorffii. It holds 32 reactions and 27 genes.
The model file names no subsystems; reactions are grouped by the subsystem or pathway that their identifiers have in BiGG, VMH, KEGG or MetaCyc, so a group may be only a fragment of its pathway.

- NADPH + H+ + 4-Coumaroyl-CoA ⇌ NADP + CoA + p-Coumaraldehyde in the cytosol_0. 4 Hydroxycinnamyl aldehyde NADP plus oxidoreductase CoA hydroxycinnamoylating (EC 1.2.1.44), encoded by 234633 or 85242 or 271114 or 134883.
- NADPH + H+ + p-Coumaraldehyde ⇌ NADP + p-Coumaryl alcohol in the cytosol_0. 4-Coumaryl alcohol:NADP+ oxidoreductase (EC 1.1.1.195), encoded by 267688 or 90436 or 149351 or 90947 or 231648 or 230239 or 268735 or 235915 or 444096.
- ATP + CoA + Caffeate → PPi + AMP + H+ + Caffeoyl-CoA in the cytosol_0. Caffeate CoA ligase AMP forming (EC 6.2.1.12), encoded by 177393 or 173133 or 232017 or 171251.
- Quinate + Caffeoyl-CoA → CoA + Chlorogenate in the cytosol_0. Caffeoyl CoA quinate O 3 4 dihydroxycinnamoyltransferase (EC 2.3.1.133, 2.3.1.99, 3.1.2.-), encoded by 232141 or 152997.
- Caffeoyl-CoA + Shikimate → CoA + (3R,4R,5R)-5-{[(2E)-3-(3,4-dihydroxyphenyl)prop-2-enoyl]oxy}-3,4-dihydroxycyclohex-1-ene-1-carboxylate in the cytosol_0. RXN-2621 (EC 3.1.2.-), encoded by 232141 or 152997.
- ATP + CoA + (E)-Cinnamate → PPi + AMP + H+ + Cinnamoyl-CoA in the cytosol_0. trans-Cinnamate:CoA ligase (AMP-forming) (EC 6.2.1.-, 6.2.1.12), encoded by unknown gene.
- 4-Coumaroyl-CoA + Shikimate → CoA + 4-Coumaroylshikimate in the cytosol_0. 4-Coumaroyl-CoA:shikimate O-(hydroxycinnamoyl)transferase (EC 2.3.1.133), encoded by 232141 or 152997.
- NADPH + O2 + H+ + 4-Coumaroylshikimate → H2O + NADP + (3R,4R,5R)-5-{[(2E)-3-(3,4-dihydroxyphenyl)prop-2-enoyl]oxy}-3,4-dihydroxycyclohex-1-ene-1-carboxylate in the cytosol_0. RXN-2581 (EC 1.14.13.36), encoded by 271465.
- NADP + Coniferol ⇌ NADPH + H+ + Ferulaldehyde in the cell_Wall_0. coniferyl alcohol:NADP+ oxidoreductase (EC 1.1.1.194, 1.1.1.195), encoded by 267688 or 90436 or 149351 or 90947 or 231648 or 230239 or 268735 or 235915 or 444096.
- S-Adenosyl-L-methionine + Caffeate ⇌ S-Adenosyl-homocysteine + H+ + Ferulate in the cytosol_0. S Adenosyl L methionine 3 4 dihydroxy trans cinnamate 3 O methyltransferase (EC 2.1.1.68), encoded by unknown gene.
- S-Adenosyl-L-methionine + 5-Hydroxyferulate ⇌ S-Adenosyl-homocysteine + H+ + Sinapate in the cytosol_0. S Adenosyl L methionine 3 4 dihydroxy trans cinnamate 3 O methyltransferase (EC 2.1.1.68), encoded by unknown gene.
- S-Adenosyl-L-methionine + 5-Hydroxyconiferaldehyde ⇌ S-Adenosyl-homocysteine + H+ + Sinapaldehyde in the cytosol_0. S adenosyl L methionine 3 4 dihydroxy trans cinnamate 3 O methyltransferase (EC 2.1.1.68), encoded by unknown gene.
- NADPH + H+ + Sinapaldehyde ⇌ NADP + Sinapyl alcohol in the cytosol_0. Sinapyl alcohol:NADP+ oxidoreductase (EC 1.1.1.195), encoded by 267688 or 90436 or 149351 or 90947 or 231648 or 230239 or 268735 or 235915 or 444096.
- UDP-glucose + Sinapyl alcohol ⇌ UDP + Syringin in the cytosol_0. UDPglucose:coniferyl-alcohol 4'-beta-D-glucosyltransferase (EC 2.4.1.111), encoded by 157053.
- H2O + NADP + Sinapaldehyde ⇌ NADPH + 2 H+ + Sinapate in the cytosol_0. sinapoyl aldehyde:NADP oxidoreductase (EC 1.2.1.68), encoded by 446800 or 233921 or 233053 or 107615 or 15413 or 268124.
- ATP + CoA + Ferulate → PPi + AMP + H+ + Feruloyl-CoA in the cytosol_0. Ferulate:CoA ligase (AMP-forming) (EC 6.2.1.12, 6.2.1.34), encoded by 177393 or 173133 or 232017 or 171251.
- NADP + CoA + Ferulaldehyde ⇌ NADPH + H+ + Feruloyl-CoA in the cytosol_0. Coniferyl aldehyde NADP plus oxidoreductase CoA feruloylating (EC 1.2.1.44), encoded by 234633 or 85242 or 271114 or 134883.
- NADPH + O2 + H+ + Ferulate → H2O + NADP + 5-Hydroxyferulate in the cytosol_0. rxn02554 (EC 1.14.13.-), encoded by unknown gene.
- H2O + NAD + Ferulaldehyde ⇌ NADH + 2 H+ + Ferulate in the cytosol_0. Coniferyl aldehyde:NAD oxidoreductase (EC 1.2.1.68), encoded by 446800 or 233921 or 233053 or 107615 or 15413 or 268124.
- H2O + NADP + Ferulaldehyde ⇌ NADPH + 2 H+ + Ferulate in the cytosol_0. Coniferyl aldehyde:NADP oxidoreductase (EC 1.2.1.68), encoded by 446800 or 233921 or 233053 or 107615 or 15413 or 268124.
- NADPH + O2 + H+ + Ferulate → H2O + NADP + 5-Hydroxyferulate in the endoplasmic_Reticulum_0. rxn02554 (EC 1.14.13.-), encoded by unknown gene.
- NADPH + H+ + Sinapaldehyde ⇌ NADP + Sinapyl alcohol in the cell_Wall_0. Sinapyl alcohol:NADP+ oxidoreductase (EC 1.1.1.195), encoded by 267688 or 90436 or 149351 or 90947 or 231648 or 230239 or 268735 or 235915 or 444096.
- NADPH + H+ + p-Coumaraldehyde ⇌ NADP + p-Coumaryl alcohol in the cell_Wall_0. 4-Coumaryl alcohol:NADP+ oxidoreductase (EC 1.1.1.195), encoded by 267688 or 90436 or 149351 or 90947 or 231648 or 230239 or 268735 or 235915 or 444096.
- NADPH + O2 + H+ + p-Coumaroyl quinic acid → H2O + NADP + Chlorogenate in the endoplasmic_Reticulum_0. trans 5 O 4 coumaroyl D quinate NADPH oxygen oxidoreductase 3 hydorxylating r0 (EC 1.14.13.36), encoded by 271465.
- NADPH + O2 + H+ + Ferulaldehyde → H2O + NADP + 5-Hydroxyconiferaldehyde in the endoplasmic_Reticulum_0. rxn04426 (EC 1.14.13.-), encoded by unknown gene.
- 4-Coumaroyl-CoA + Quinate → CoA + p-Coumaroyl quinic acid in the cytosol_0. p-coumaroyl-CoA:quinate hydroxycinnamoyltransferase (EC 2.3.1.133), encoded by 232141 or 152997.
- NADPH + O2 + H+ + p-Coumaroyl quinic acid → H2O + NADP + Chlorogenate in the cytosol_0. trans 5 O 4 coumaroyl D quinate NADPH oxygen oxidoreductase 3 hydorxylating (EC 1.14.13.36), encoded by 271465.
- NADPH + O2 + H+ + 4-Coumaroylshikimate → H2O + NADP + (3R,4R,5R)-5-{[(2E)-3-(3,4-dihydroxyphenyl)prop-2-enoyl]oxy}-3,4-dihydroxycyclohex-1-ene-1-carboxylate in the endoplasmic_Reticulum_0. RXN-2581 (EC 1.14.13.36), encoded by 271465.
- NADP + Coniferol ⇌ NADPH + H+ + Ferulaldehyde in the cytosol_0. coniferyl alcohol:NADP+ oxidoreductase (EC 1.1.1.194, 1.1.1.195), encoded by 267688 or 90436 or 149351 or 90947 or 231648 or 230239 or 268735 or 235915 or 444096.
- NADPH + O2 + H+ + Ferulaldehyde → H2O + NADP + 5-Hydroxyconiferaldehyde in the cytosol_0. rxn04426 (EC 1.14.13.-), encoded by unknown gene.
- UDP-glucose + Coniferol ⇌ UDP + Coniferin in the cytosol_0. UDPglucose:coniferyl-alcohol 4'-beta-D-glucosyltransferase (EC 2.4.1.111), encoded by 157053.
- H2O + Coniferin → beta-D-Glucose + Coniferol in the cytosol_0. Coniferin beta D glucosidase (EC 3.2.1.126), encoded by unknown gene.

Genes: 234633, 85242, 271114, 134883, 177393, 173133, 232017, 171251, 232141, 152997, 267688, 90436, 149351, 90947, 231648, 230239, 268735, 235915, 444096, 157053, 271465, 446800, 233921, 233053, 107615, 15413, 268124